Porphyrin metabolism in Homo sapiens
Subsystem of blankName (saracardoso/Metabolic_Models), a genome-scale metabolic model of Homo sapiens. It holds 18 reactions and 18 genes.

1. MAR04657, EC 2.3.1.37
   2-amino-3-oxoadipate + H+ => 5-aminolevulinate + CO2  (mitochondria)
   Genes: ALAS1 or ALAS2 or CPNE7
   Evidence: PMID 7592562 Closed in the default model.

2. MAR04744, EC 4.2.1.24
   2 5-aminolevulinate => H+ + 2 H2O + porphobilinogen  (cytosol)
   Genes: ALAD
   Evidence: PMID 15144063, 2394940

3. MAR04746, EC 2.5.1.61
   H2O + 4 porphobilinogen => 4 H+ + hydroxymethylbilane + 4 NH3  (cytosol)
   Genes: HMBS
   Evidence: PMID 1418238

4. MAR04748, EC 4.2.1.75
   hydroxymethylbilane => H2O + uroporphyrinogen III  (cytosol)
   Genes: UROS
   Evidence: PMID 3138984, 6466301, 7092213

5. MAR04750, EC 4.1.1.37
   4 H+ + uroporphyrinogen III => 4 CO2 + coproporphyrinogen III  (cytosol)
   Genes: UROD

6. MAR04752, EC 1.3.3.3
   coproporphyrinogen III + 2 H+ + O2 => 2 CO2 + 2 H2O + protoporphyrinogen IX  (cytosol)
   Genes: CPOX
   Evidence: PMID 11248690, 16176984, 16239244

7. MAR04757, EC 1.3.3.4
   3 O2 + protoporphyrinogen IX => 3 H2O2 + protoporphyrin  (cytosol)
   Genes: PPOX Closed in the default model.

8. MAR04770
   coproporphyrin III + 6 H+ <=> coproporphyrinogen III  (cytosol)
   Evidence: PMID 11281297

9. MAR04769
   6 H+ + uroporphyrin I <=> uroporphyrinogen III  (cytosol)
   Evidence: PMID 11281297

10. MAR04771
   H2O + uroporphyrinogen I <=> hydroxymethylbilane  (cytosol)

11. MAR04755, EC 1.3.3.4
   3 O2 + protoporphyrinogen IX => 3 H2O2 + protoporphyrin  (mitochondria)
   Genes: PPOX
   Evidence: PMID 14535846, 16621625, 9578577 Closed in the default model.

12. MAR04758, EC 4.99.1.1
   Fe2+ [mitochondria] + protoporphyrin [mitochondria] => 2 H+ [cytosol] + heme [mitochondria]
   Genes: FECH
   Evidence: PMID 11175906, 11215517, 11853551, 11947230, 1624416, 182145, 2310748, 3196293, 3702737, 406931, 6425295, 7309736, 8818224, 9712849, 9808757 Closed in the default model.

13. MAR04764, EC 1.3.1.24
   biliverdin + H+ + NADH => bilirubin + NAD+  (cytosol)
   Genes: BLVRB or BLVRA

14. MAR04772, EC 4.1.1.37
   4 H+ + uroporphyrinogen I => 4 CO2 + coproporphyrinogen I  (cytosol)
   Genes: UROD
   Evidence: PMID 17360334

15. MAR04773
   coproporphyrin I + 6 H+ <=> coproporphyrinogen I  (cytosol)
   Evidence: PMID 11281297

16. MAR08634, EC 1.5.1.30, 1.3.1.24
   biliverdin + H+ + NADPH => bilirubin + NADP+  (cytosol)
   Genes: BLVRB or BLVRA Closed in the default model.

17. MAR03991, EC 1.16.3.1
   4 Fe2+ + 4 H+ + O2 => 4 Fe3+ + 2 H2O  (extracellular)
   Genes: CP or HPS3 or FXN or FTH1 or FTMT
   Evidence: PMID 16405854, 2154449, 9162052, 9722559 Closed in the default model.

18. MAR06395, EC 1.-.-.-
   ascorbate + 2 Fe3+ => dehydroascorbic acid + 2 Fe2+ + 2 H+  (extracellular)
   Genes: CYBRD1